Pathway: Metabolic pathways - Glaciihabitans sp. INWT7 (part 2 of 6)
KEGG pathway gln01100
Organism: Glaciihabitans sp. INWT7 (Prokaryotes > Bacteria > Actinomycetota > Glaciihabitans)
Projected from a reference pathway through KEGG orthologs, so not all of it need apply to this organism.

UDP-MurNAc biosynthesis, Fru-6P => UDP-MurNAc (module M00995, complete in this genome)
(2) D-Glucosamine 6-phosphate <=> alpha-D-Glucosamine 1-phosphate. alpha-D-Glucosamine 1-phosphate <=> D-Glucosamine 6-phosphate (R02060, EC 5.4.2.10). Catalysed by phosphoglucosamine mutase: F1C58_14080.
(3) alpha-D-Glucosamine 1-phosphate <=> N-Acetyl-alpha-D-glucosamine 1-phosphate. Acetyl-CoA + alpha-D-Glucosamine 1-phosphate <=> CoA + N-Acetyl-alpha-D-glucosamine 1-phosphate (R05332, EC 2.3.1.157). Catalysed by bifunctional UDP-N-acetylglucosamine pyrophosphorylase / glucosamine-1-phosphate N-acetyltransferase: glmU (F1C58_12590).
(4) N-Acetyl-alpha-D-glucosamine 1-phosphate <=> UDP-N-acetyl-alpha-D-glucosamine. UTP + N-Acetyl-alpha-D-glucosamine 1-phosphate <=> Diphosphate + UDP-N-acetyl-alpha-D-glucosamine (R00416, EC 2.7.7.23). Catalysed by bifunctional UDP-N-acetylglucosamine pyrophosphorylase / glucosamine-1-phosphate N-acetyltransferase: glmU.
(5) UDP-N-acetyl-alpha-D-glucosamine <=> UDP-N-acetyl-3-(1-carboxyvinyl)-D-glucosamine. Phosphoenolpyruvate + UDP-N-acetyl-alpha-D-glucosamine <=> UDP-N-acetyl-3-(1-carboxyvinyl)-D-glucosamine + Orthophosphate (R00660, EC 2.5.1.7). Catalysed by UDP-N-acetylglucosamine 1-carboxyvinyltransferase: murA (F1C58_11375).
(6) UDP-N-acetyl-3-(1-carboxyvinyl)-D-glucosamine <=> UDP-N-acetylmuramate. UDP-N-acetylmuramate + NAD+ <=> UDP-N-acetyl-3-(1-carboxyvinyl)-D-glucosamine + NADH + H+ (R03191, EC 1.3.1.98). Catalysed by UDP-N-acetylmuramate dehydrogenase: F1C58_01645. Alternatively: UDP-N-acetylmuramate + NADP+ <=> UDP-N-acetyl-3-(1-carboxyvinyl)-D-glucosamine + NADPH + H+ (R03192, EC 1.3.1.98). Catalysed by UDP-N-acetylmuramate dehydrogenase: F1C58_01645.

Ornithine biosynthesis, glutamate => ornithine (module M00028, complete in this genome)
(1) L-Glutamate <=> N-Acetyl-L-glutamate. Acetyl-CoA + L-Glutamate <=> CoA + N-Acetyl-L-glutamate (R00259, EC 2.3.1.1). Catalysed by amino-acid N-acetyltransferase: F1C58_14655; glutamate N-acetyltransferase / amino-acid N-acetyltransferase: argJ (F1C58_12925).
(2) N-Acetyl-L-glutamate <=> N-Acetyl-L-glutamate 5-phosphate. ATP + N-Acetyl-L-glutamate <=> ADP + N-Acetyl-L-glutamate 5-phosphate (R02649, EC 2.7.2.8). Catalysed by acetylglutamate kinase: argB (F1C58_12920).
(3) N-Acetyl-L-glutamate 5-phosphate <=> N-Acetyl-L-glutamate 5-semialdehyde. N-Acetyl-L-glutamate 5-semialdehyde + Orthophosphate + NADP+ <=> N-Acetyl-L-glutamate 5-phosphate + NADPH + H+ (R03443, EC 1.2.1.38). Catalysed by N-acetyl-gamma-glutamyl-phosphate reductase: F1C58_12930.
(4) N-Acetyl-L-glutamate 5-semialdehyde <=> N-Acetylornithine. N-Acetylornithine + 2-Oxoglutarate <=> N-Acetyl-L-glutamate 5-semialdehyde + L-Glutamate (R02283, EC 2.6.1.11). Catalysed by acetylornithine/N-succinyldiaminopimelate aminotransferase: F1C58_12915.
(5) N-Acetylornithine <=> L-Ornithine. N-Acetylornithine + H2O <=> Acetate + L-Ornithine (R00669, EC 3.5.1.16). Catalysed by acetylornithine deacetylase: F1C58_09900. Alternatively: N-Acetylornithine + L-Glutamate <=> L-Ornithine + N-Acetyl-L-glutamate (R02282, EC 2.3.1.35). Catalysed by glutamate N-acetyltransferase / amino-acid N-acetyltransferase: argJ.

Glyoxylate cycle (module M00012, complete in this genome)
(1) Acetyl-CoA + Oxaloacetate <=> Citrate. Reaction R00351 (F1C58_11925, F1C58_12995), as in step 1 of module M00009.
(2) Citrate <=> cis-Aconitate. Reaction R01325 (acnA), as in step 2 of module M00009.
(3) cis-Aconitate <=> Isocitrate. Reaction R01900 (acnA), as in step 2 of module M00009.
(4) Isocitrate <=> Glyoxylate. Isocitrate <=> Succinate + Glyoxylate (R00479, EC 4.1.3.1). Catalysed by isocitrate/methylisocitrate lyase: aceA.
(5) Acetyl-CoA + Glyoxylate <=> (S)-Malate. (S)-Malate + CoA <=> Acetyl-CoA + H2O + Glyoxylate (R00472, EC 2.3.3.9). Catalysed by malate synthase: aceB (F1C58_09430).
(6) (S)-Malate <=> Oxaloacetate. Reaction R00342 (F1C58_07155), as in step 10 of module M00009.

Pyrimidine deoxyribonucleotide biosynthesis, UDP => dTTP (module M00938, complete in this genome)
(1) UDP <=> dUDP. Reaction R02018 (F1C58_13090, F1C58_13080), as in step 7 of module M00053.
(2) dUDP <=> dUTP. Reaction R02331 (F1C58_09735), as in step 8 of module M00053.
(3) dUTP <=> dUMP. dUTP + H2O <=> dUMP + Diphosphate (R02100, EC 3.6.1.23). Catalysed by dUTP diphosphatase: F1C58_08525.
(4) dUMP <=> dTMP. dUMP + 5,10-Methylenetetrahydrofolate <=> Dihydrofolate + dTMP (R02101, EC 2.1.1.45). Catalysed by thymidylate synthase: F1C58_13195.
(5) dTMP <=> dTDP. ATP + dTMP <=> ADP + dTDP (R02094, EC 2.7.4.9). Catalysed by dTMP kinase: tmk (F1C58_02300).
(6) dTDP <=> dTTP. ATP + dTDP <=> ADP + dTTP (R02093, EC 2.7.4.6). Catalysed by nucleoside-diphosphate kinase: F1C58_09735.

Ornithine-ammonia cycle (module M00978, complete in this genome)
(1) Ammonia <=> L-Glutamine. ATP + L-Glutamate + Ammonia <=> ADP + Orthophosphate + L-Glutamine (R00253, EC 6.3.1.2). Catalysed by glutamine synthetase: F1C58_03350, F1C58_04465, F1C58_06095, glnA (F1C58_08630), F1C58_08655.
(2) L-Glutamine <=> Carbamoyl phosphate. 2 ATP + L-Glutamine + HCO3- + H2O <=> 2 ADP + Orthophosphate + L-Glutamate + Carbamoyl phosphate (R00575, EC 6.3.5.5). Catalysed by carbamoyl-phosphate synthase large subunit: F1C58_04525, carB (F1C58_08165); carbamoyl-phosphate synthase small subunit: carA (F1C58_08170).
(3) Carbamoyl phosphate <=> L-Citrulline. Carbamoyl phosphate + L-Ornithine <=> Orthophosphate + L-Citrulline (R01398, EC 2.1.3.3). Catalysed by ornithine carbamoyltransferase: argF (F1C58_12910).
(4) L-Citrulline <=> N-(L-Arginino)succinate. ATP + L-Citrulline + L-Aspartate <=> AMP + Diphosphate + N-(L-Arginino)succinate (R01954, EC 6.3.4.5). Catalysed by argininosuccinate synthase: F1C58_12905.
(5) N-(L-Arginino)succinate <=> L-Arginine. N-(L-Arginino)succinate <=> Fumarate + L-Arginine (R01086, EC 4.3.2.1). Catalysed by argininosuccinate lyase: argH (F1C58_12900).
(6) L-Arginine <=> CO2 + Ammonia. L-Arginine + 2 H2O <=> L-Ornithine + CO2 + 2 Ammonia (R13308, EC 3.5.3.27). Catalysed by arginine dihydrolase: F1C58_00585.

Guanine ribonucleotide biosynthesis, IMP => GDP,GTP (module M00050, complete in this genome)
(1) IMP <=> Xanthosine 5'-phosphate. IMP + NAD+ + H2O <=> Xanthosine 5'-phosphate + NADH + H+ (R01130, EC 1.1.1.205). Catalysed by IMP dehydrogenase: F1C58_13975, guaB (F1C58_13985).
(2) Xanthosine 5'-phosphate <=> GMP. ATP + Xanthosine 5'-phosphate + Ammonia <=> AMP + Diphosphate + GMP (R01230, EC 6.3.5.2). Catalysed by GMP synthase (glutamine-hydrolysing): F1C58_01285, guaA (F1C58_13945). Alternatively: ATP + Xanthosine 5'-phosphate + L-Glutamine + H2O <=> AMP + Diphosphate + GMP + L-Glutamate (R01231, EC 6.3.5.2). Catalysed by GMP synthase (glutamine-hydrolysing): F1C58_01285, guaA.
(3) GMP <=> GDP. ATP + GMP <=> ADP + GDP (R00332, EC 2.7.4.8). Catalysed by guanylate kinase: F1C58_08155.
(4) GDP <=> GTP. ATP + GDP <=> ADP + GTP (R00330, EC 2.7.4.6). Catalysed by nucleoside-diphosphate kinase: F1C58_09735.

Pyrimidine ribonucleotide biosynthesis, UMP => UDP/UTP,CDP/CTP (module M00052, complete in this genome)
(1) UMP <=> UDP. ATP + UMP <=> ADP + UDP (R00158, EC 2.7.4.22). Catalysed by uridylate kinase: F1C58_10960.
(2) UDP <=> UTP. ATP + UDP <=> ADP + UTP (R00156, EC 2.7.4.6). Catalysed by nucleoside-diphosphate kinase: F1C58_09735.
(3) UTP <=> CTP. ATP + UTP + Ammonia <=> ADP + Orthophosphate + CTP (R00571, EC 6.3.4.2). Catalysed by CTP synthase: F1C58_06360. Alternatively: ATP + UTP + L-Glutamine + H2O <=> ADP + Orthophosphate + CTP + L-Glutamate (R00573, EC 6.3.4.2). Catalysed by CTP synthase: F1C58_06360.
(4) CTP <=> CDP. ATP + CDP <=> ADP + CTP (R00570, EC 2.7.4.6). Catalysed by nucleoside-diphosphate kinase: F1C58_09735.

Coenzyme A biosynthesis, pantothenate => CoA (module M00120, complete in this genome)
(1) Pantothenate <=> D-4'-Phosphopantothenate. ATP + Pantothenate <=> ADP + D-4'-Phosphopantothenate (R03018, EC 2.7.1.33). Catalysed by type I pantothenate kinase: F1C58_14075.
(2) D-4'-Phosphopantothenate <=> (R)-4'-Phosphopantothenoyl-L-cysteine. CTP + D-4'-Phosphopantothenate + L-Cysteine <=> CMP + Diphosphate + (R)-4'-Phosphopantothenoyl-L-cysteine (R04231, EC 6.3.2.5). Catalysed by phosphopantothenoylcysteine decarboxylase / phosphopantothenate---cysteine ligase: coaBC (F1C58_08145).
(3) (R)-4'-Phosphopantothenoyl-L-cysteine <=> Pantetheine 4'-phosphate. (R)-4'-Phosphopantothenoyl-L-cysteine <=> Pantetheine 4'-phosphate + CO2 (R03269, EC 4.1.1.36). Catalysed by phosphopantothenoylcysteine decarboxylase / phosphopantothenate---cysteine ligase: coaBC.
(4) Pantetheine 4'-phosphate <=> Dephospho-CoA. ATP + Pantetheine 4'-phosphate <=> Diphosphate + Dephospho-CoA (R03035, EC 2.7.7.3). Catalysed by pantetheine-phosphate adenylyltransferase: coaD (F1C58_11335).
(5) Dephospho-CoA <=> CoA. ATP + Dephospho-CoA <=> ADP + CoA (R00130, EC 2.7.1.24). Catalysed by dephospho-CoA kinase: F1C58_07925.

Methionine degradation (module M00035, complete in this genome)
(1) L-Methionine <=> S-Adenosyl-L-methionine. Orthophosphate + Diphosphate + S-Adenosyl-L-methionine <=> ATP + L-Methionine + H2O (R00177, EC 2.5.1.6). Catalysed by S-adenosylmethionine synthetase: F1C58_08140.
(2) S-Adenosyl-L-methionine <=> S-Adenosyl-L-homocysteine. S-Adenosyl-L-methionine + DNA cytosine <=> S-Adenosyl-L-homocysteine + 5-Methylcytosine in DNA (R04858, EC 2.1.1.37). Catalysed by DNA (cytosine-5)-methyltransferase 1: F1C58_02400.
(3) S-Adenosyl-L-homocysteine <=> L-Homocysteine. S-Adenosyl-L-homocysteine + H2O <=> Adenosine + L-Homocysteine (R00192, EC 3.13.2.1). Catalysed by adenosylhomocysteinase: F1C58_02845, F1C58_03160.
(4) L-Serine + L-Homocysteine <=> L-Cystathionine. L-Serine + L-Homocysteine <=> L-Cystathionine + H2O (R01290, EC 4.2.1.22). Catalysed by cystathionine beta-synthase: F1C58_01810.

Adenine ribonucleotide biosynthesis, IMP => ADP,ATP (module M00049, complete in this genome)
(1) IMP <=> N6-(1,2-Dicarboxyethyl)-AMP. GTP + IMP + L-Aspartate <=> GDP + Orthophosphate + N6-(1,2-Dicarboxyethyl)-AMP (R01135, EC 6.3.4.4). Catalysed by adenylosuccinate synthase: F1C58_15300.
(2) N6-(1,2-Dicarboxyethyl)-AMP <=> AMP. N6-(1,2-Dicarboxyethyl)-AMP <=> Fumarate + AMP (R01083, EC 4.3.2.2). Catalysed by adenylosuccinate lyase: purB.
(3) AMP <=> ADP. ATP + AMP <=> 2 ADP (R00127, EC 2.7.4.3). Catalysed by adenylate kinase: F1C58_14145.
(4) ADP <=> ATP. ATP + NDP <=> ADP + Nucleoside triphosphate (R00331, EC 2.7.4.6). Catalysed by nucleoside-diphosphate kinase: F1C58_09735.

UDP-Glc biosynthesis, Glc => UDP-Glc (module M00549, complete in this genome)
(1) alpha-D-Glucose <=> alpha-D-Glucose 6-phosphate. Reaction R01786 (F1C58_05835, F1C58_06625, F1C58_13795), as in step 1 of module M00001. Alternatively: Reaction R02189 (F1C58_08685), as in step 1 of module M00001.
(2) alpha-D-Glucose 6-phosphate <=> D-Glucose 1-phosphate. D-Glucose 1-phosphate <=> alpha-D-Glucose 6-phosphate (R00959, EC 5.4.2.2). Catalysed by phosphoglucomutase: F1C58_00880.
(3) D-Glucose 1-phosphate <=> UDP-glucose. UTP + D-Glucose 1-phosphate <=> Diphosphate + UDP-glucose (R00289, EC 2.7.7.9). Catalysed by UTP--glucose-1-phosphate uridylyltransferase: galU (F1C58_13150).

Glycine cleavage system (module M00621, complete in this genome)
(1) Glycine + Lipoylprotein <=> [Protein]-S8-aminomethyldihydrolipoyllysine + CO2 (R03425, EC 1.4.4.2). Catalysed by glycine cleavage system P protein (glycine dehydrogenase): gcvP (F1C58_12005).
(2) [Protein]-S8-aminomethyldihydrolipoyllysine + Tetrahydrofolate <=> Dihydrolipoylprotein + 5,10-Methylenetetrahydrofolate + Ammonia (R04125, EC 2.1.2.10). Catalysed by glycine cleavage system T protein (aminomethyltransferase): gcvT (F1C58_12015).
(3) Dihydrolipoylprotein <=> Lipoylprotein. Dihydrolipoylprotein + NAD+ <=> Lipoylprotein + NADH + H+ (R03815, EC 1.8.1.4). Catalysed by dihydrolipoyl dehydrogenase: lpdA.
(4) From the substrate of step 2: Glycine + Tetrahydrofolate <=> Ammonia + 5,10-Methylenetetrahydrofolate. Glycine + Tetrahydrofolate + NAD+ <=> 5,10-Methylenetetrahydrofolate + Ammonia + CO2 + NADH + H+ (R01221, EC 1.4.1.27). Catalysed by glycine cleavage system P protein (glycine dehydrogenase): gcvP; dihydrolipoyl dehydrogenase: lpdA; glycine cleavage system T protein (aminomethyltransferase): gcvT; glycine cleavage system H protein: gcvH (F1C58_12010).

Galactose degradation, Leloir pathway, galactose => alpha-D-glucose-1P (module M00632, complete in this genome)
(1) D-Galactose <=> alpha-D-Galactose (R10619, EC 5.1.3.3). Catalysed by aldose 1-epimerase: F1C58_13695.
(2) alpha-D-Galactose <=> alpha-D-Galactose 1-phosphate. ATP + alpha-D-Galactose <=> ADP + alpha-D-Galactose 1-phosphate (R01092, EC 2.7.1.6). Catalysed by galactokinase: galK (F1C58_13710).
(3) alpha-D-Galactose 1-phosphate + UDP-glucose <=> UDP-alpha-D-galactose + D-Glucose 1-phosphate. UDP-glucose + alpha-D-Galactose 1-phosphate <=> D-Glucose 1-phosphate + UDP-alpha-D-galactose (R00955, EC 2.7.7.12). Catalysed by UDPglucose--hexose-1-phosphate uridylyltransferase: galT (F1C58_13705).
(4) UDP-alpha-D-galactose <=> UDP-glucose. UDP-glucose <=> UDP-alpha-D-galactose (R00291, EC 5.1.3.2). Catalysed by UDP-glucose 4-epimerase: F1C58_02600, F1C58_02995, galE (F1C58_03125).

Leucine biosynthesis, 2-oxoisovalerate => 2-oxoisocaproate (module M00432, complete in this genome)
(1) 3-Methyl-2-oxobutanoic acid + Acetyl-CoA <=> alpha-Isopropylmalate. alpha-Isopropylmalate + CoA <=> Acetyl-CoA + 3-Methyl-2-oxobutanoic acid + H2O (R01213, EC 2.3.3.13). Catalysed by 2-isopropylmalate synthase: leuA (F1C58_09105).
(2) alpha-Isopropylmalate => (2R,3S)-3-Isopropylmalate. alpha-Isopropylmalate <=> 2-Isopropylmaleate + H2O (R03968, EC 4.2.1.33). Catalysed by 3-isopropylmalate/(R)-2-methylmalate dehydratase large subunit: leuC (F1C58_11385); 3-isopropylmalate/(R)-2-methylmalate dehydratase small subunit: leuD (F1C58_11380). Then: (2R,3S)-3-Isopropylmalate <=> 2-Isopropylmaleate + H2O (R04001, EC 4.2.1.33). Catalysed by 3-isopropylmalate/(R)-2-methylmalate dehydratase large subunit: leuC; 3-isopropylmalate/(R)-2-methylmalate dehydratase small subunit: leuD.
(3) (2R,3S)-3-Isopropylmalate <=> 4-Methyl-2-oxopentanoate. (2R,3S)-3-Isopropylmalate + NAD+ <=> (2S)-2-Isopropyl-3-oxosuccinate + NADH + H+ (R04426, EC 1.1.1.85). Catalysed by 3-isopropylmalate dehydrogenase: F1C58_03730. Then: 4-Methyl-2-oxopentanoate + CO2 <=> (2S)-2-Isopropyl-3-oxosuccinate (R01652). Non-enzymatic.

Lipoic acid biosynthesis, plants and bacteria, octanoyl-ACP => dihydrolipoyl-E2/H (module M00881, complete in this genome)
(1) Octanoyl-[acp] <=> [Lipoyl-carrier protein E2]-N6-octanoyl-L-lysine. Octanoyl-[acp] + Lipoyl-carrier protein E2 <=> [Lipoyl-carrier protein E2]-N6-octanoyl-L-lysine + Acyl-carrier protein (R12427, EC 2.3.1.181). Catalysed by lipoyl(octanoyl) transferase: lipB (F1C58_11150).
(2) [Lipoyl-carrier protein E2]-N6-octanoyl-L-lysine <=> Enzyme N6-(dihydrolipoyl)lysine. [Lipoyl-carrier protein E2]-N6-octanoyl-L-lysine + [Fe-S] cluster scaffold protein carrying a [4Fe-4S]2+ cluster + 2 S-Adenosyl-L-methionine + 2 Reduced [2Fe-2S] ferredoxin + 8 H+ <=> Enzyme N6-(dihydrolipoyl)lysine + [Fe-S] cluster scaffold protein + 2 Hydrogen sulfide + 4 Fe2+ + 2 L-Methionine + 2 5'-Deoxyadenosine + 2 Oxidized [2Fe-2S] ferredoxin (R12423, EC 2.8.1.8). Catalysed by lipoyl synthase: lipA (F1C58_11145).
(3) From the substrate of step 1: Octanoyl-[acp] <=> [Glycine cleavage system H]-N6-octanoyl-L-lysine. Octanoyl-[acp] + Glycine cleavage system H <=> [Glycine cleavage system H]-N6-octanoyl-L-lysine + Acyl-carrier protein (R12428, EC 2.3.1.181). Catalysed by lipoyl(octanoyl) transferase: lipB.
(4) [Glycine cleavage system H]-N6-octanoyl-L-lysine <=> Dihydrolipoylprotein. [Glycine cleavage system H]-N6-octanoyl-L-lysine + [Fe-S] cluster scaffold protein carrying a [4Fe-4S]2+ cluster + 2 S-Adenosyl-L-methionine + 2 Reduced [2Fe-2S] ferredoxin + 8 H+ <=> Dihydrolipoylprotein + [Fe-S] cluster scaffold protein + 2 Hydrogen sulfide + 4 Fe2+ + 2 L-Methionine + 2 5'-Deoxyadenosine + 2 Oxidized [2Fe-2S] ferredoxin (R12424, EC 2.8.1.8). Catalysed by lipoyl synthase: lipA.

Serine biosynthesis, glycerate-3P => serine (module M00020, complete in this genome)
(1) 3-Phospho-D-glycerate <=> 3-Phosphonooxypyruvate. 3-Phospho-D-glycerate + NAD+ <=> 3-Phosphonooxypyruvate + NADH + H+ (R01513, EC 1.1.1.95). Catalysed by D-3-phosphoglycerate dehydrogenase / 2-oxoglutarate reductase: F1C58_03680.
(2) 3-Phosphonooxypyruvate <=> O-Phospho-L-serine. O-Phospho-L-serine + 2-Oxoglutarate <=> 3-Phosphonooxypyruvate + L-Glutamate (R04173, EC 2.6.1.52). Catalysed by phosphoserine aminotransferase: F1C58_13305.
(3) O-Phospho-L-serine <=> L-Serine. O-Phospho-L-serine + H2O <=> L-Serine + Orthophosphate (R00582, EC 3.1.3.3). Catalysed by phosphoserine phosphatase: serB (F1C58_07745).

C10-C20 isoprenoid biosynthesis, bacteria (module M00364, complete in this genome)
(1) Dimethylallyl diphosphate + Isopentenyl diphosphate <=> Geranyl diphosphate. Dimethylallyl diphosphate + Isopentenyl diphosphate <=> Diphosphate + Geranyl diphosphate (R01658, EC 2.5.1.1). Catalysed by geranylgeranyl diphosphate synthase, type I: F1C58_06655.
(2) Geranyl diphosphate + Isopentenyl diphosphate <=> trans,trans-Farnesyl diphosphate. Geranyl diphosphate + Isopentenyl diphosphate <=> Diphosphate + trans,trans-Farnesyl diphosphate (R02003, EC 2.5.1.10). Catalysed by geranylgeranyl diphosphate synthase, type I: F1C58_06655.
(3) trans,trans-Farnesyl diphosphate + Isopentenyl diphosphate <=> Geranylgeranyl diphosphate. trans,trans-Farnesyl diphosphate + Isopentenyl diphosphate <=> Diphosphate + Geranylgeranyl diphosphate (R02061, EC 2.5.1.29). Catalysed by geranylgeranyl diphosphate synthase, type I: F1C58_06655.

Polyamine biosynthesis, arginine => ornithine => putrescine (module M00134, complete in this genome)
(1) L-Arginine <=> L-Ornithine. L-Arginine + H2O <=> L-Ornithine + Urea (R00551, EC 3.5.3.1). Catalysed by arginase: F1C58_05235. Alternatively: Reaction R13308 (F1C58_00585), as in step 6 of module M00978.
(2) L-Ornithine <=> Putrescine. L-Ornithine <=> Putrescine + CO2 (R00670, EC 4.1.1.17). Catalysed by ornithine decarboxylase: F1C58_07895.

Proline biosynthesis, glutamate => proline (module M00015, complete in this genome)
(1) L-Glutamate <=> L-Glutamyl 5-phosphate. ATP + L-Glutamate <=> ADP + L-Glutamyl 5-phosphate (R00239, EC 2.7.2.11). Catalysed by glutamate 5-kinase: proB (F1C58_09675).
(2) L-Glutamyl 5-phosphate <=> L-Glutamate 5-semialdehyde. L-Glutamate 5-semialdehyde + Orthophosphate + NADP+ <=> L-Glutamyl 5-phosphate + NADPH + H+ (R03313, EC 1.2.1.41). Catalysed by glutamate-5-semialdehyde dehydrogenase: F1C58_09670.
(3) L-Glutamate 5-semialdehyde <=> (S)-1-Pyrroline-5-carboxylate. L-Glutamate 5-semialdehyde <=> (S)-1-Pyrroline-5-carboxylate + H2O (R03314). Non-enzymatic.
(4) (S)-1-Pyrroline-5-carboxylate <=> L-Proline. L-Proline + NADP+ <=> (S)-1-Pyrroline-5-carboxylate + NADPH + H+ (R01251, EC 1.5.1.2). Catalysed by pyrroline-5-carboxylate reductase: proC (F1C58_01295).

GDP-Man biosynthesis, Fru-6P => GDP-Man (module M01000, complete in this genome)
(1) D-Fructose 6-phosphate <=> D-Mannose 6-phosphate. D-Mannose 6-phosphate <=> D-Fructose 6-phosphate (R00772, EC 5.3.1.8). Catalysed by mannose-6-phosphate isomerase: manA (F1C58_03110).
(2) D-Mannose 6-phosphate <=> D-Mannose 1-phosphate (R01818, EC 5.4.2.8). Catalysed by phosphomannomutase: F1C58_02855, F1C58_03155.
(3) D-Mannose 1-phosphate <=> GDP-mannose. GTP + D-Mannose 1-phosphate <=> Diphosphate + GDP-mannose (R00885, EC 2.7.7.13). Catalysed by mannose-1-phosphate guanylyltransferase: F1C58_02785.

Cysteine biosynthesis, serine => cysteine (module M00021, complete in this genome)
(1) L-Serine <=> O-Acetyl-L-serine. L-Serine + Acetyl-CoA <=> O-Acetyl-L-serine + CoA (R00586, EC 2.3.1.30). Catalysed by serine O-acetyltransferase: cysE (F1C58_11520).
(2) O-Acetyl-L-serine + Hydrogen sulfide <=> L-Cysteine. O-Acetyl-L-serine + Hydrogen sulfide <=> L-Cysteine + Acetate (R00897, EC 2.5.1.47). Catalysed by cysteine synthase: cysK (F1C58_11525).

Phosphate acetyltransferase-acetate kinase pathway, acetyl-CoA => acetate (module M00579, complete in this genome)
(1) Acetyl-CoA <=> Acetyl phosphate. Acetyl-CoA + Orthophosphate <=> CoA + Acetyl phosphate (R00230, EC 2.3.1.8). Catalysed by phosphate acetyltransferase: F1C58_02145.
(2) Acetyl phosphate <=> Acetate. ATP + Acetate <=> ADP + Acetyl phosphate (R00315, EC 2.7.2.1). Catalysed by acetate kinase: F1C58_02150.

Proline degradation, proline => glutamate (module M00970, complete in this genome)
(1) L-Proline <=> (S)-1-Pyrroline-5-carboxylate. L-Proline + Quinone <=> (S)-1-Pyrroline-5-carboxylate + Hydroquinone (R01253, EC 1.5.5.2). Catalysed by RHH-type transcriptional regulator, proline utilization regulon repressor / proline dehydrogenase / delta 1-pyrroline-5-carboxylate dehydrogenase: F1C58_00545, F1C58_11560.
(2) (S)-1-Pyrroline-5-carboxylate <=> L-Glutamate 5-semialdehyde. L-Glutamate 5-semialdehyde <=> (S)-1-Pyrroline-5-carboxylate + H2O (R03314). Non-enzymatic.
(3) L-Glutamate 5-semialdehyde <=> L-Glutamate. L-Glutamate 5-semialdehyde + NADP+ + H2O <=> L-Glutamate + NADPH + H+ (R13148, EC 1.2.1.88). Catalysed by RHH-type transcriptional regulator, proline utilization regulon repressor / proline dehydrogenase / delta 1-pyrroline-5-carboxylate dehydrogenase: F1C58_00545, F1C58_11560.

GDP-L-Fuc biosynthesis, GDP-Man => GDP-L-Fuc (module M01016, complete in this genome)
(1) GDP-mannose <=> GDP-4-dehydro-6-deoxy-D-mannose. GDP-mannose <=> GDP-4-dehydro-6-deoxy-D-mannose + H2O (R00888, EC 4.2.1.47). Catalysed by GDPmannose 4,6-dehydratase: gmd (F1C58_03070).
(2) GDP-4-dehydro-6-deoxy-D-mannose <=> GDP-L-fucose. GDP-L-fucose + NADP+ <=> GDP-4-dehydro-6-deoxy-D-mannose + NADPH + H+ (R05692, EC 1.1.1.271). Catalysed by GDP-L-fucose synthase: F1C58_03075.

beta-Oxidation (module M00087, partly present)
(1) Palmitoyl-CoA <=> trans-Hexadec-2-enoyl-CoA. Palmitoyl-CoA + FAD <=> trans-Hexadec-2-enoyl-CoA + FADH2 (R01279, EC 1.3.3.6, 1.3.8.7). Catalysed by acyl-CoA oxidase: F1C58_14840; acyl-CoA dehydrogenase: F1C58_09465.
(2) trans-Hexadec-2-enoyl-CoA <=> (S)-3-Hydroxyhexadecanoyl-CoA. (S)-3-Hydroxyhexadecanoyl-CoA <=> trans-Hexadec-2-enoyl-CoA + H2O (R04738, EC 4.2.1.17). Catalysed by enoyl-CoA hydratase: F1C58_10015.
(3) (S)-3-Hydroxyhexadecanoyl-CoA <=> 3-Oxopalmitoyl-CoA. Reaction R04737. No gene is listed for this step.
(4) 3-Oxopalmitoyl-CoA <=> Tetradecanoyl-CoA + Acetyl-CoA. Tetradecanoyl-CoA + Acetyl-CoA <=> CoA + 3-Oxopalmitoyl-CoA (R03991, EC 2.3.1.16). Catalysed by acetyl-CoA acyltransferase: F1C58_08485, F1C58_11530.
(5) Tetradecanoyl-CoA <=> trans-Tetradec-2-enoyl-CoA. Tetradecanoyl-CoA + FAD <=> trans-Tetradec-2-enoyl-CoA + FADH2 (R03990, EC 1.3.3.6, 1.3.8.7). Catalysed by acyl-CoA oxidase: F1C58_14840; acyl-CoA dehydrogenase: F1C58_09465.
(6) trans-Tetradec-2-enoyl-CoA <=> (S)-3-Hydroxytetradecanoyl-CoA. (S)-3-Hydroxytetradecanoyl-CoA <=> trans-Tetradec-2-enoyl-CoA + H2O (R04740, EC 4.2.1.17). Catalysed by enoyl-CoA hydratase: F1C58_10015.
(7) (S)-3-Hydroxytetradecanoyl-CoA <=> 3-Oxotetradecanoyl-CoA. Reaction R04739. No gene is listed for this step.
(8) 3-Oxotetradecanoyl-CoA <=> Lauroyl-CoA + Acetyl-CoA. Lauroyl-CoA + Acetyl-CoA <=> CoA + 3-Oxotetradecanoyl-CoA (R03858, EC 2.3.1.16). Catalysed by acetyl-CoA acyltransferase: F1C58_08485, F1C58_11530.
(9) Lauroyl-CoA <=> 2-trans-Dodecenoyl-CoA. Lauroyl-CoA + FAD <=> 2-trans-Dodecenoyl-CoA + FADH2 (R03857, EC 1.3.3.6, 1.3.8.7). Catalysed by acyl-CoA oxidase: F1C58_14840; acyl-CoA dehydrogenase: F1C58_09465.
(10) 2-trans-Dodecenoyl-CoA <=> (S)-3-Hydroxydodecanoyl-CoA. (S)-3-Hydroxydodecanoyl-CoA <=> 2-trans-Dodecenoyl-CoA + H2O (R04170, EC 4.2.1.17). Catalysed by enoyl-CoA hydratase: F1C58_10015.
(11) (S)-3-Hydroxydodecanoyl-CoA <=> 3-Oxododecanoyl-CoA. Reaction R04741. No gene is listed for this step.
(12) 3-Oxododecanoyl-CoA <=> Decanoyl-CoA + Acetyl-CoA. Decanoyl-CoA + Acetyl-CoA <=> CoA + 3-Oxododecanoyl-CoA (R04742, EC 2.3.1.16). Catalysed by acetyl-CoA acyltransferase: F1C58_08485, F1C58_11530.
(13) Decanoyl-CoA <=> trans-Dec-2-enoyl-CoA. Decanoyl-CoA + FAD <=> trans-Dec-2-enoyl-CoA + FADH2 (R04754, EC 1.3.3.6, 1.3.8.7). Catalysed by acyl-CoA oxidase: F1C58_14840; acyl-CoA dehydrogenase: F1C58_09465.
(14) trans-Dec-2-enoyl-CoA <=> (S)-Hydroxydecanoyl-CoA. (S)-Hydroxydecanoyl-CoA <=> trans-Dec-2-enoyl-CoA + H2O (R04744, EC 4.2.1.17). Catalysed by enoyl-CoA hydratase: F1C58_10015.
(15) (S)-Hydroxydecanoyl-CoA <=> 3-Oxodecanoyl-CoA. Reaction R04743. No gene is listed for this step.
(16) 3-Oxodecanoyl-CoA <=> Octanoyl-CoA + Acetyl-CoA. Octanoyl-CoA + Acetyl-CoA <=> CoA + 3-Oxodecanoyl-CoA (R03778, EC 2.3.1.16). Catalysed by acetyl-CoA acyltransferase: F1C58_08485, F1C58_11530.
(17) Octanoyl-CoA <=> trans-Oct-2-enoyl-CoA. Octanoyl-CoA + FAD <=> trans-Oct-2-enoyl-CoA + FADH2 (R03777, EC 1.3.3.6, 1.3.8.7). Catalysed by acyl-CoA oxidase: F1C58_14840; acyl-CoA dehydrogenase: F1C58_09465.
(18) trans-Oct-2-enoyl-CoA <=> (S)-3-Hydroxyoctanoyl-CoA. (S)-3-Hydroxyoctanoyl-CoA <=> trans-Oct-2-enoyl-CoA + H2O (R04746, EC 4.2.1.17). Catalysed by enoyl-CoA hydratase: F1C58_10015.
(19) (S)-3-Hydroxyoctanoyl-CoA <=> 3-Oxooctanoyl-CoA. Reaction R04745. No gene is listed for this step.
(20) 3-Oxooctanoyl-CoA <=> Hexanoyl-CoA + Acetyl-CoA. Hexanoyl-CoA + Acetyl-CoA <=> CoA + 3-Oxooctanoyl-CoA (R04747, EC 2.3.1.16). Catalysed by acetyl-CoA acyltransferase: F1C58_08485, F1C58_11530.
(21) Hexanoyl-CoA <=> trans-Hex-2-enoyl-CoA. Hexanoyl-CoA + FAD <=> trans-Hex-2-enoyl-CoA + FADH2 (R04751, EC 1.3.3.6, 1.3.8.7). Catalysed by acyl-CoA oxidase: F1C58_14840; acyl-CoA dehydrogenase: F1C58_09465.
(22) trans-Hex-2-enoyl-CoA <=> (S)-Hydroxyhexanoyl-CoA. (S)-Hydroxyhexanoyl-CoA <=> trans-Hex-2-enoyl-CoA + H2O (R04749, EC 4.2.1.17). Catalysed by enoyl-CoA hydratase: F1C58_10015.
(23) (S)-Hydroxyhexanoyl-CoA <=> 3-Oxohexanoyl-CoA. Reaction R04748. No gene is listed for this step.
(24) 3-Oxohexanoyl-CoA <=> Butanoyl-CoA + Acetyl-CoA. Acetyl-CoA + Butanoyl-CoA <=> CoA + 3-Oxohexanoyl-CoA (R01177, EC 2.3.1.16, 2.3.1.9). Catalysed by acetyl-CoA C-acetyltransferase: F1C58_01010; acetyl-CoA acyltransferase: F1C58_08485, F1C58_11530.
(25) Butanoyl-CoA <=> Crotonoyl-CoA. Butanoyl-CoA + FAD <=> FADH2 + Crotonoyl-CoA (R01175, EC 1.3.3.6, 1.3.8.7). Catalysed by acyl-CoA oxidase: F1C58_14840; acyl-CoA dehydrogenase: F1C58_09465.
(26) Crotonoyl-CoA <=> (S)-3-Hydroxybutanoyl-CoA. (S)-3-Hydroxybutanoyl-CoA <=> Crotonoyl-CoA + H2O (R03026, EC 4.2.1.150, 4.2.1.17). Catalysed by enoyl-CoA hydratase: F1C58_10015; short-chain-enoyl-CoA hydratase: F1C58_16365.
(27) (S)-3-Hydroxybutanoyl-CoA <=> Acetoacetyl-CoA. Reaction R01975. No gene is listed for this step.
(28) Acetoacetyl-CoA <=> Acetyl-CoA. 2 Acetyl-CoA <=> CoA + Acetoacetyl-CoA (R00238, EC 2.3.1.16, 2.3.1.9). Catalysed by acetyl-CoA C-acetyltransferase: F1C58_01010; acetyl-CoA acyltransferase: F1C58_08485, F1C58_11530.

Tetrahydrofolate biosynthesis, GTP => THF (module M00126, partly present)
(1) GTP <=> Formamidopyrimidine nucleoside triphosphate. GTP + H2O <=> Formamidopyrimidine nucleoside triphosphate (R00428, EC 3.5.4.16). Catalysed by GTP cyclohydrolase IA: folE (F1C58_14760).
(2) Formamidopyrimidine nucleoside triphosphate <=> 2,5-Diaminopyrimidine nucleoside triphosphate. Formamidopyrimidine nucleoside triphosphate + H2O <=> 2,5-Diaminopyrimidine nucleoside triphosphate + Formate (R05046, EC 3.5.4.16). Catalysed by GTP cyclohydrolase IA: folE.
(3) 2,5-Diaminopyrimidine nucleoside triphosphate <=> 2,5-Diamino-6-(5'-triphosphoryl-3',4'-trihydroxy-2'-oxopentyl)-amino-4-oxopyrimidine (R05048, EC 3.5.4.16). Catalysed by GTP cyclohydrolase IA: folE.
(4) 2,5-Diamino-6-(5'-triphosphoryl-3',4'-trihydroxy-2'-oxopentyl)-amino-4-oxopyrimidine <=> 7,8-Dihydroneopterin 3'-triphosphate. 7,8-Dihydroneopterin 3'-triphosphate + H2O <=> 2,5-Diamino-6-(5'-triphosphoryl-3',4'-trihydroxy-2'-oxopentyl)-amino-4-oxopyrimidine (R04639, EC 3.5.4.16). Catalysed by GTP cyclohydrolase IA: folE.
(5) 7,8-Dihydroneopterin 3'-triphosphate <=> Dihydroneopterin phosphate. Reaction R04638. No gene is listed for this step.
(6) Dihydroneopterin phosphate <=> 7,8-Dihydroneopterin. Reaction R04621. No gene is listed for this step.
  Alternative to steps 5-6: 7,8-Dihydroneopterin 3'-triphosphate <=> 7,8-Dihydroneopterin. 7,8-Dihydroneopterin 3'-triphosphate + 3 H2O <=> 7,8-Dihydroneopterin + 3 Orthophosphate (R04620, EC 3.1.3.1). Catalysed by alkaline phosphatase: F1C58_03470.
(7) 7,8-Dihydroneopterin <=> 6-(Hydroxymethyl)-7,8-dihydropterin. 7,8-Dihydroneopterin <=> Glycolaldehyde + 6-(Hydroxymethyl)-7,8-dihydropterin (R03504, EC 4.1.2.25). Catalysed by 7,8-dihydroneopterin aldolase/epimerase/oxygenase: folB (F1C58_14750).
(8) 6-(Hydroxymethyl)-7,8-dihydropterin <=> 6-Hydroxymethyl-7,8-dihydropterin diphosphate. ATP + 6-(Hydroxymethyl)-7,8-dihydropterin <=> AMP + 6-Hydroxymethyl-7,8-dihydropterin diphosphate (R03503, EC 2.7.6.3). Catalysed by 2-amino-4-hydroxy-6-hydroxymethyldihydropteridine diphosphokinase: folK (F1C58_14745).
(9) From the product of step 7: 6-(Hydroxymethyl)-7,8-dihydropterin <=> Dihydropteroate. 6-(Hydroxymethyl)-7,8-dihydropterin + 4-Aminobenzoate <=> Dihydropteroate + H2O (R03066, EC 2.5.1.15). Catalysed by dihydropteroate synthase: folP (F1C58_13355), folP (F1C58_14755).
(10) From the product of step 8: 6-Hydroxymethyl-7,8-dihydropterin diphosphate <=> Dihydropteroate. 6-Hydroxymethyl-7,8-dihydropterin diphosphate + 4-Aminobenzoate <=> Diphosphate + Dihydropteroate (R03067, EC 2.5.1.15). Catalysed by dihydropteroate synthase: folP.
(11) Dihydropteroate <=> Dihydrofolate. ATP + Dihydropteroate + L-Glutamate <=> ADP + Orthophosphate + Dihydrofolate (R02237, EC 6.3.2.12, 6.3.2.17). Catalysed by dihydrofolate synthase / folylpolyglutamate synthase: F1C58_09745.
(12) Dihydrofolate <=> Tetrahydrofolate. Reaction R00936 or R00939. No gene is listed for this step.

Heme biosynthesis, plants and bacteria, glutamate => heme (module M00121, partly present)
(1) L-Glutamate <=> L-Glutamyl-tRNA(Glu). tRNA(Glu) + L-Glutamate + ATP <=> L-Glutamyl-tRNA(Glu) + Diphosphate + AMP (R05578, EC 6.1.1.17). Catalysed by glutamyl-tRNA synthetase: F1C58_03765.
(2) L-Glutamyl-tRNA(Glu) <=> (S)-4-Amino-5-oxopentanoate. L-Glutamyl-tRNA(Glu) + NADPH + H+ <=> (S)-4-Amino-5-oxopentanoate + tRNA(Glu) + NADP+ (R04109, EC 1.2.1.70). Catalysed by glutamyl-tRNA reductase: F1C58_00425.
(3) (S)-4-Amino-5-oxopentanoate <=> 5-Aminolevulinate. 5-Aminolevulinate <=> (S)-4-Amino-5-oxopentanoate (R02272, EC 5.4.3.8). Catalysed by glutamate-1-semialdehyde 2,1-aminomutase: hemL (F1C58_00480), F1C58_05705.
(4) 5-Aminolevulinate <=> Porphobilinogen. 2 5-Aminolevulinate <=> Porphobilinogen + 2 H2O (R00036, EC 4.2.1.24). Catalysed by porphobilinogen synthase: hemB (F1C58_00475).
(5) Porphobilinogen <=> Hydroxymethylbilane. 4 Porphobilinogen + H2O <=> Hydroxymethylbilane + 4 Ammonia (R00084, EC 2.5.1.61). Catalysed by hydroxymethylbilane synthase: hemC (F1C58_00465).
(6) Hydroxymethylbilane <=> Uroporphyrinogen III. Hydroxymethylbilane <=> Uroporphyrinogen III + H2O (R03165, EC 4.2.1.75). Catalysed by uroporphyrinogen-III synthase: F1C58_00470.
(7) Uroporphyrinogen III <=> Coproporphyrinogen III. Uroporphyrinogen III <=> Coproporphyrinogen III + 4 CO2 (R03197, EC 4.1.1.37). Catalysed by uroporphyrinogen decarboxylase: hemE (F1C58_00430).
(8) Coproporphyrinogen III <=> Protoporphyrinogen IX. Reaction R03220 or R06895. No gene is listed for this step.
(9) Protoporphyrinogen IX <=> Protoporphyrin. Protoporphyrinogen IX + 3 Oxygen <=> Protoporphyrin + 3 Hydrogen peroxide (R03222, EC 1.3.3.4). Catalysed by protoporphyrinogen/coproporphyrinogen III oxidase: F1C58_00435.
(10) Protoporphyrin <=> Heme. Protoporphyrin + Fe2+ <=> Heme + 2 H+ (R00310, EC 4.98.1.1). Catalysed by protoporphyrin/coproporphyrin ferrochelatase: F1C58_00460.

Heme biosynthesis, bacteria, glutamyl-tRNA => coproporphyrin III => heme (module M00926, partly present)
(1) L-Glutamyl-tRNA(Glu) <=> (S)-4-Amino-5-oxopentanoate. Reaction R04109 (F1C58_00425), as in step 2 of module M00121.
(2) (S)-4-Amino-5-oxopentanoate <=> 5-Aminolevulinate. Reaction R02272 (hemL, F1C58_05705), as in step 3 of module M00121.
(3) 5-Aminolevulinate <=> Porphobilinogen. Reaction R00036 (hemB), as in step 4 of module M00121.
(4) Porphobilinogen <=> Hydroxymethylbilane. Reaction R00084 (hemC), as in step 5 of module M00121.
(5) Hydroxymethylbilane <=> Uroporphyrinogen III. Reaction R03165 (F1C58_00470), as in step 6 of module M00121.
(6) Uroporphyrinogen III <=> Coproporphyrinogen III. Reaction R03197 (hemE), as in step 7 of module M00121.
(7) Coproporphyrinogen III <=> Coproporphyrin III. Coproporphyrinogen III + 3 Oxygen <=> Coproporphyrin III + 3 Hydrogen peroxide (R04178, EC 1.3.3.15). Catalysed by protoporphyrinogen/coproporphyrinogen III oxidase: F1C58_00435.
(8) Coproporphyrin III <=> Fe-coproporphyrin III. Fe-coproporphyrin III + 2 H+ <=> Coproporphyrin III + Fe2+ (R11329, EC 4.99.1.9). Catalysed by protoporphyrin/coproporphyrin ferrochelatase: F1C58_00460.
(9) Fe-coproporphyrin III <=> Heme. Reaction R11522. No gene is listed for this step.
